One subsystem of ModelinRefCondition_orot (SystemsBioinformatics/cbmpy), a genome-scale metabolic model of an organism or community that the file does not name: 67 reactions.
The model file names no subsystems; reactions are grouped by the subsystem or pathway that their identifiers have in BiGG, VMH, KEGG or MetaCyc, so a group may be only a fragment of its pathway.

1. thiamine kinase, EC 2.7.1.89
   ATP + Thiamin → ADP + H+ + Thiamin monophosphate  (cytosol)

2. 4-amino-4-deoxychorismate synthase, EC 2.6.1.85
   L-Glutamine + chorismate → L-Glutamate + 4-amino-4-deoxychorismate  (cytosol)

3. 4-aminobenzoate synthase, EC 4.1.3.38
   4-amino-4-deoxychorismate → H+ + Pyruvate + 4-Aminobenzoate  (cytosol)

4. 1-deoxy-D-xylulose 5-phosphate synthase, EC 2.2.1.7
   H+ + Pyruvate + Glyceraldehyde 3-phosphate → CO2 + 1-deoxy-D-xylulose 5-phosphate  (cytosol)

5. thiazole phosphate synthesis
   ATP + L-Cysteine + 1-deoxy-D-xylulose 5-phosphate + L-Tyrosine → H+ + CO2 + H2O + Diphosphate + AMP + L-Alanine + 4-Hydroxy-benzyl alcohol + 4-Methyl-5-(2-phosphoethyl)-thiazole  (cytosol)

6. thiamine-phosphate diphosphorylase, EC 2.5.1.3
   H+ + 4-Methyl-5-(2-phosphoethyl)-thiazole + 2-Methyl-4-amino-5-hydroxymethylpyrimidine diphosphate → Diphosphate + Thiamin monophosphate  (cytosol)

7. 8-amino-7-oxononanoate synthase, EC 2.3.1.47
   H+ + L-Alanine + Pimeloyl-CoA ⇌ CO2 + Coenzyme A + 8-Amino-7-oxononanoate  (cytosol)

8. Pyridoxine 5'-phosphate synthase
   Nicotinamide adenine dinucleotide + 1-deoxy-D-xylulose 5-phosphate + O-Phospho-4-hydroxy-L-threonine → H+ + Nicotinamide adenine dinucleotide - reduced + CO2 + 2 H2O + Phosphate + Pyridoxine 5'-phosphate  (cytosol)

9. 1-deoxy-D-xylulose reductoisomerase, EC 1.1.1.267
   H+ + Nicotinamide adenine dinucleotide phosphate - reduced + 1-deoxy-D-xylulose 5-phosphate → Nicotinamide adenine dinucleotide phosphate + 2-C-methyl-D-erythritol 4-phosphate  (cytosol)

10. 2-C-methyl-D-erythritol 4-phosphate cytidylyltransferase, EC 2.7.7.60
   H+ + CTP + 2-C-methyl-D-erythritol 4-phosphate → Diphosphate + 4-(cytidine 5'-diphospho)-2-C-methyl-D-erythritol  (cytosol)

11. 4-(cytidine 5'-diphospho)-2-C-methyl-D-erythritol kinase, EC 2.7.1.148
   ATP + 4-(cytidine 5'-diphospho)-2-C-methyl-D-erythritol → ADP + H+ + 2-phospho-4-(cytidine 5'-diphospho)-2-C-methyl-D-erythritol  (cytosol)

12. 2-C-methyl-D-erythritol 2,4-cyclodiphosphate synthase, EC 4.6.1.12
   2-phospho-4-(cytidine 5'-diphospho)-2-C-methyl-D-erythritol → CMP + 2-C-methyl-D-erythritol 2,4-cyclodiphosphate  (cytosol)

13. Glutamyl-tRNA synthetase, EC 6.1.1, 6.1.1.17, 6.1.1.24
   ATP + L-Glutamate + tRNA (Glu) → Diphosphate + AMP + L-Glutamyl-tRNA(Glu)  (cytosol)

14. glutamyl-tRNA reductase, EC 1.2.1.70
   H+ + Nicotinamide adenine dinucleotide phosphate - reduced + L-Glutamyl-tRNA(Glu) → Nicotinamide adenine dinucleotide phosphate + L-Glutamate 1-semialdehyde + tRNA (Glu)  (cytosol)

15. gamma-glutamylcysteine synthetase, EC 6.3.2.2
   ATP + L-Glutamate + L-Cysteine → ADP + H+ + Phosphate + gamma-L-Glutamyl-L-cysteine  (cytosol)

16. glutathione synthetase, EC 6.3.2.3
   ATP + Glycine + gamma-L-Glutamyl-L-cysteine → ADP + H+ + Phosphate + Reduced glutathione  (cytosol)

17. dihydrofolate synthase, EC 6.3.2.12, 6.3.2.17
   ATP + L-Glutamate + Dihydropteroate → ADP + H+ + Phosphate + 7,8-Dihydrofolate  (cytosol)

18. dihydrofolate reductase, EC 1.5.1.3
   H+ + Nicotinamide adenine dinucleotide phosphate - reduced + 7,8-Dihydrofolate ⇌ Nicotinamide adenine dinucleotide phosphate + 5,6,7,8-Tetrahydrofolate  (cytosol)

19. aspartate 1-decarboxylase, EC 4.1.1.11, 4.1.1.15
   H+ + L-Aspartate → CO2 + beta-Alanine  (cytosol)

20. pantothenate synthase, EC 6.3.2.1
   ATP + beta-Alanine + (R)-Pantoate → H+ + Diphosphate + AMP + (R)-Pantothenate  (cytosol)

21. pantothenate kinase, EC 2.7.1.33
   ATP + (R)-Pantothenate → ADP + H+ + D-4'-Phosphopantothenate  (cytosol)

22. dephospho-CoA kinase, EC 2.7.1.24
   ATP + Dephospho-CoA → ADP + H+ + Coenzyme A  (cytosol)

23. isochorismate synthase, EC 5.4.4.2
   chorismate ⇌ Isochorismate  (cytosol)

24. 2-succinyl-6-hydroxy-2,4-cyclohexadiene 1-carboxylate synthase
   Isochorismate + Succinate semialdehyde-thiamin diphosphate anion → Pyruvate + Thiamine diphosphate + 2-Succinyl-6-hydroxy-2,4-cyclohexadiene-1-carboxylate  (cytosol)

25. O-succinylbenzoate-CoA synthase, EC 4.2.1.113
   2-Succinyl-6-hydroxy-2,4-cyclohexadiene-1-carboxylate → H2O + o-Succinylbenzoate  (cytosol)

26. o-succinylbenzoate-CoA ligase, EC 6.2.1.26
   ATP + Coenzyme A + o-Succinylbenzoate → Diphosphate + AMP + O-Succinylbenzoyl-CoA  (cytosol)

27. naphthoate synthase, EC 4.1.3.36
   O-Succinylbenzoyl-CoA → Coenzyme A + 1,4-Dihydroxy-2-naphthoate  (cytosol)

28. 2-oxoglutarate decarboxylase, EC 4.1.1.71
   H+ + 2-Oxoglutarate + Thiamine diphosphate → CO2 + Succinate semialdehyde-thiamin diphosphate anion  (cytosol)

29. nicotinamide-nucleotide adenylyltransferase, EC 2.7.7.1, 2.7.7.18
   ATP + H+ + NMN → Nicotinamide adenine dinucleotide + Diphosphate  (cytosol)

30. Biotin synthase, EC 2.8.1.6
   S-Adenosyl-L-methionine + Dethiobiotin + Sulfur → H+ + Biotin + 5'-Deoxyadenosine + L-Methionine  (cytosol)

31. isopentenyl-diphosphate D-isomerase, EC 5.3.3.2
   Isopentenyl diphosphate ⇌ Dimethylallyl diphosphate  (cytosol)

32. dimethylallyltranstransferase, EC 2.5.1.1
   Dimethylallyl diphosphate + Isopentenyl diphosphate → Diphosphate + Geranyl diphosphate  (cytosol)

33. geranyltranstransferase, EC 2.5.1.10
   Isopentenyl diphosphate + Geranyl diphosphate → Diphosphate + Farnesyl diphosphate  (cytosol)

34. Heme O synthase, EC 2.5.1.-
   H2O + Protoheme + Farnesyl diphosphate → Diphosphate + Heme O  (cytosol)

35. Heme A synthase, EC 1.3
   H2O + Heme O → 4 H+ + Heme A  (cytosol)

36. Adenosyl cobinamide phosphate guanyltransferase, EC 2.7.7.62
   H+ + Adenosyl cobinamide phosphate + GTP → Adenosine-GDP-cobinamide + Diphosphate  (cytosol)

37. Adenosylcobalamin 5'-phosphate synthase, EC 2.7.8.26
   Adenosine-GDP-cobinamide + N1-(alpha-D-ribosyl)-5,6-dimethylbenzimidazole → H+ + Adenosylcobalamin + GMP  (cytosol)

38. NAD nucleosidase, EC 3.2.2.5, 3.2.2.6, 3.5.1.-
   Nicotinamide adenine dinucleotide + H2O → H+ + ADPribose + Nicotinamide  (cytosol)

39. L-aspartate oxidase, EC 1.4.3.16
   O2 + L-Aspartate → H+ + Hydrogen peroxide + Iminoaspartate  (cytosol)

40. quinolinate synthase, EC 2.5.1.72
   Iminoaspartate + Dihydroxyacetone phosphate → 2 H2O + Phosphate + Quinolinate  (cytosol)

41. nicotinate-nucleotide diphosphorylase (carboxylating), EC 2.4.2.19
   2 H+ + 5-Phospho-alpha-D-ribose 1-diphosphate + Quinolinate → CO2 + Diphosphate + Nicotinate D-ribonucleotide  (cytosol)

42. 5-amino-6-(5-phosphoribosylamino)uracil reductase, EC 1.1.1.193
   H+ + Nicotinamide adenine dinucleotide phosphate - reduced + 5-Amino-6-(5'-phosphoribosylamino)uracil → Nicotinamide adenine dinucleotide phosphate + 5-Amino-6-(5'-phosphoribitylamino)uracil  (cytosol)

43. pyrimidine phosphatase, EC 3.1.3.-, 3.1.3.104
   H2O + 5-Amino-6-(5'-phosphoribitylamino)uracil → Phosphate + 4-(1-D-Ribitylamino)-5-aminouracil  (cytosol)

44. riboflavin synthase, EC 2.5.1.78, 2.5.1.9
   3,4-dihydroxy-2-butanone 4-phosphate + 4-(1-D-Ribitylamino)-5-aminouracil → 2 H2O + Phosphate + 6,7-Dimethyl-8-(1-D-ribityl)lumazine  (cytosol)

45. riboflavin synthase(b), EC 2.5.1.9
   2 6,7-Dimethyl-8-(1-D-ribityl)lumazine → Riboflavin + 4-(1-D-Ribitylamino)-5-aminouracil  (cytosol)

46. riboflavin kinase, EC 2.7.1.26
   ATP + Riboflavin → ADP + H+ + FMN  (cytosol)

47. FMN adenylyltransferase, EC 2.7.7.2
   ATP + H+ + FMN → Diphosphate + Flavin adenine dinucleotide oxidized  (cytosol)

48. 3,4-Dihydroxy-2-butanone-4-phosphate synthase, EC 4.1.99.12
   D-Ribulose 5-phosphate → H+ + 3,4-dihydroxy-2-butanone 4-phosphate + Formate  (cytosol)

49. phosphopantothenoylcysteine decarboxylase, EC 4.1.1.36
   H+ + N-((R)-4-Phosphopantothenoyl)-L-cysteine → CO2 + Pantetheine 4'-phosphate  (cytosol)

50. 3-methyl-2-oxobutanoate hydroxymethyltransferase, EC 2.1.2.11
   H2O + 3-Methyl-2-oxobutanoate + 5,10-Methylenetetrahydrofolate → 5,6,7,8-Tetrahydrofolate + 2-Dehydropantoate  (cytosol)

51. 2-dehydropantoate 2-reductase, EC 1.1.1.169
   H+ + Nicotinamide adenine dinucleotide phosphate - reduced + 2-Dehydropantoate → Nicotinamide adenine dinucleotide phosphate + (R)-Pantoate  (cytosol)

52. porphobilinogen synthase, EC 4.2.1.24
   2 5-Amino-4-oxopentanoate → H+ + 2 H2O + Porphobilinogen  (cytosol)

53. hydroxymethylbilane synthase, EC 2.5.1.61, 4.3.1.8
   H2O + 4 Porphobilinogen → 4 Ammonium + Hydroxymethylbilane  (cytosol)

54. uroporphyrinogen-III synthase, EC 4.2.1.75
   Hydroxymethylbilane → H2O + Uroporphyrinogen III  (cytosol)

55. uroporphyrinogen methyltransferase, EC 2.1.1.107
   2 S-Adenosyl-L-methionine + Uroporphyrinogen III → H+ + 2 S-Adenosyl-L-homocysteine + dihydrosirohydrochlorin  (cytosol)

56. uroporphyrinogen decarboxylase (uroporphyrinogen III), EC 4.1.1.37
   4 H+ + Uroporphyrinogen III → 4 CO2 + Coproporphyrinogen III  (cytosol)

57. coproporphyrinogen oxidase (O2 required), EC 1.3.3.3
   2 H+ + O2 + Coproporphyrinogen III → 2 CO2 + 2 H2O + Protoporphyrinogen IX  (cytosol)

58. protoporphyrinogen oxidase (aerobic), EC 1.3.3.4
   1.5 O2 + Protoporphyrinogen IX → 3 H2O + Protoporphyrin  (cytosol)

59. Ferrochelatase, EC 4.99.1.1
   Fe2+ + Protoporphyrin → 2 H+ + Protoheme  (cytosol)

60. Oxygen Independent coproporphyrinogen-III oxidase, EC 1.3.98.3, 1.3.99.22
   2 S-Adenosyl-L-methionine + Coproporphyrinogen III → 2 CO2 + 2 5'-Deoxyadenosine + 2 L-Methionine + Protoporphyrinogen IX  (cytosol)

61. pyridoxamine 5'-phosphate oxidase, EC 1.4.3.5
   O2 + H2O + Pyridoxamine 5'-phosphate → Ammonium + Hydrogen peroxide + Pyridoxal 5'-phosphate  (cytosol)

62. Octaprenyl-hydroxybenzoate decarboxylase, EC 4.1.1.98
   H+ + 3-Octaprenyl-4-hydroxybenzoate → CO2 + 2-Octaprenylphenol  (cytosol)

63. NAD kinase, EC 2.7.1.23
   ATP + Nicotinamide adenine dinucleotide → ADP + H+ + Nicotinamide adenine dinucleotide phosphate  (cytosol)

64. adenosylcobyric acid synthase (glutamine-hydrolysing), EC 6.3.5.10
   4 ATP + 4 H2O + Adenosyl cobyrinate diamide + 4 L-Glutamine → 4 ADP + 4 H+ + 4 Phosphate + 4 L-Glutamate + Adenosyl cobyrinate hexaamide, Adenosylcobyric acid  (cytosol)

65. GTP cyclohydrolase I, EC 3.5.4.16
   H2O + GTP → H+ + Formate + 2-Amino-4-hydroxy-6-(erythro-1,2,3-trihydroxypropyl)dihydropteridine triphosphate  (cytosol)

66. Dihydroneopterin triphosphate pyrophosphatase, EC 3.6.1.67
   H2O + 2-Amino-4-hydroxy-6-(erythro-1,2,3-trihydroxypropyl)dihydropteridine triphosphate → H+ + Diphosphate + Dihydroneopterin monophosphate  (cytosol)

67. Dihydroneopterin monophosphate dephosphorylase, EC 3.6.1, 3.6.1.-
   H2O + Dihydroneopterin monophosphate → Phosphate + Dihydroneopterin  (cytosol)

Subsystem: Cofactor and Prosthetic Group Biosynthesis